One subsystem of AGORA 1.03 Klebsiella pneumoniae pneumoniae MGH78578, a genome-scale metabolic model of Klebsiella pneumoniae pneumoniae MGH78578: 19 reactions and 12 genes.

reaction | equation | compartment | EC | gene rule | PMID
8-amino-7-oxononanoate synthase | L-alanine + H+ + Pimeloyl-CoA <-> 8-Amino-7-oxononanoate + CO2 + CoA | cytosol | 2.3.1.47 | 272620.3.peg.814 | -
adenosylmethionine-8-amino-7-oxononanoate transaminase | 8-Amino-7-oxononanoate + S-Adenosyl-L-methionine <-> S-Adenosyl-4-methylthio-2-oxobutanoate + 7,8-Diaminononanoate | cytosol | 2.6.1.62 | 272620.3.peg.812 | -
dethiobiotin synthase | ATP + CO2 + 7,8-Diaminononanoate -> ADP + Dethiobiotin + 3 H+ + phosphate | cytosol | 6.3.3.3 | 272620.3.peg.1586 or 272620.3.peg.816 | -
Biotin synthase | S-Adenosyl-L-methionine + Dethiobiotin + Sulfur -> Biotin + 5-Deoxyadenosine + H+ + L-methionine | cytosol | 2.8.1.6 | 272620.3.peg.813 | -
8-amino-7-oxononanoate synthase (pimeloyl-ACP) | L-alanine + H+ + Pimeloyl-ACP <-> 8-Amino-7-oxononanoate + acyl carrier protein + CO2 | cytosol | 2.3.1.47 | 272620.3.peg.1482 | -
biotin-[acetyl-CoA-carboxylase] ligase, irreversible | Biotinyl-5-AMP + Diphosphate -> ATP + Biotin + H+ | cytosol | - | 272620.3.peg.4379 | -
Biotin sulfoxide reductase | d-biotin d-sulfoxide + H+ + NADH -> Biotin + H2O + NAD+ | cytosol | - | 272620.3.peg.3951 | -
Biotin sulfoxide reductase | d-biotin d-sulfoxide + H+ + NADPH -> Biotin + H2O + NADP+ | cytosol | 1.-.-.- | 272620.3.peg.3951 | -
biotin-carboxyl-carrier-protein:carbon-dioxide ligase (ADP-forming) | Holocarboxylase (biotin covalent bound to Lys residue of apoC) + ATP + Bicarbonate -> ADP + Carboxybiotin-carboxyl-carrier protein + H+ + phosphate | cytosol | - | 272620.3.peg.3708 and 272620.3.peg.3709 and 272620.3.peg.4379 | -
Malonyl-CoA methyltransferase BioC | S-Adenosyl-L-methionine + Malonyl-CoA -> S-Adenosyl-L-homocysteine + Malonyl-CoA methyl ester | cytosol | - | - | -
Malonyl-CoA condensation catalyzed by FabH | H+ + Malonyl-[acyl-carrier protein] + Malonyl-CoA methyl ester -> 3-ketoglutaryl-ACP methyl ester + CO2 + CoA | cytosol | - | 272620.3.peg.1483 | -
3-ketoacyl-ACP-reductase (FabG) | 3-ketoglutaryl-ACP methyl ester + H+ + NADPH -> 3-hydroxyglutaryl-ACP methyl ester + NADP+ | cytosol | - | 272620.3.peg.1483 | -
3-hydroxyacyl-ACP-dehydratase (FabZ) | 3-hydroxyglutaryl-ACP methyl ester -> Enoylglutaryl-ACP methyl ester + H2O | cytosol | - | 272620.3.peg.1483 | -
Enoyl-ACP-reductase (FabI) | Enoylglutaryl-ACP methyl ester + H+ + NADPH -> Glutaryl-ACP methyl ester + NADP+ | cytosol | - | 272620.3.peg.1483 | -
Glutaryl-ACP condensation catalyzed by FabB or FabF | Glutaryl-ACP methyl ester + H+ + Malonyl-[acyl-carrier protein] -> 3-ketopimeloyl-ACP methyl ester + acyl carrier protein + CO2 | cytosol | - | 272620.3.peg.1483 | -
3-ketoacyl-ACP-reductase (FabG) | 3-ketopimeloyl-ACP methyl ester + H+ + NADPH -> 3-hydroxypimeloyl-ACP methyl ester + NADP+ | cytosol | - | 272620.3.peg.1483 | -
3-hydroxyacyl-ACP-dehydratase (FabZ) | 3-hydroxypimeloyl-ACP methyl ester -> Enoylpimeloyl-ACP methyl ester + H2O | cytosol | - | 272620.3.peg.1483 | -
Enoyl-ACP-reductase (FabI) | Enoylpimeloyl-ACP methyl ester + H+ + NADPH -> NADP+ + Pimeloyl-ACP methyl ester | cytosol | - | 272620.3.peg.1483 | -
Cleavage of ester from pimeloyl-ACP methyl ester (BioH) | H2O + Pimeloyl-ACP methyl ester -> H+ + methanol + Pimeloyl-ACP | cytosol | - | 272620.3.peg.127 | -

Subsystem: Biotin metabolism